A KEGG organism pathway
Organism: Parasynechococcus marenigrum (Prokaryotes > Bacteria > Cyanobacteriota > Parasynechococcus)
Genes are placed on KEGG's reference pathway by orthology. The organism may not use every step.

## Reaction sequence 1
1. Nitrate => Nitrite. Nitrite + H2O + 2 Oxidized ferredoxin <=> Nitrate + 2 Reduced ferredoxin (R00791, EC 1.7.7.2). Catalysed by ferredoxin-nitrate reductase: narB (SYNW2464).
2. Nitrite => Ammonia. Ammonia + 2 H2O + 6 Oxidized ferredoxin <=> Nitrite + 6 Reduced ferredoxin + 6 H+ (R00790, EC 1.7.7.1). Catalysed by ferredoxin-nitrite reductase: nirA (SYNW2477).

The pathway described above: Nitrogen cycle - Parasynechococcus marenigrum
KEGG pathway syw01310
Class: Pathway map

This map is essentially the same as map00910 Nitrogen metabolism, but an emphasis here is how chemical compounds are transformed as a biogeochemical cycle and how different microorganisms are involved in specific transformation processes represented by KEGG module M numbers. They include: nitrogen fixation of converting atmospheric nitrogen to ammonia by diazotrophs, such as Rhizobium and Klebsiella, nitrification or oxidation of ammonia to nitrite and nitrate by denitrifying bacteria, such as Nitrosospira, denitrification or reduction of nitrate ultimately to molecular nitrogen by denitrifying bacteria, such as Pseudomonas, dissimilatory nitrate reduction from nitrate to ammonia by many bacteria including Enterobacteria, and annamox or anaerobic ammonium oxidation for conversion of nitrite and ammonium ion directly to molecular nitrogen by certain Planctomycetota. In the nitrogen cycle, eukaryotes are involved only in the energy-consuming assimilatory nitrate reduction. More details of organism groups responsible for each transformation step can be viewed from Taxonomy mapping.

## Modules complete in this genome
Assimilatory nitrate reduction, nitrate => ammonia (M00531)
